3-hydroxypropanoate cycle in an organism or community that the file does not name
Subsystem of Clostridium_sp_M62 (aitorres2/Analysis-of-Metabolic-Interactions-in-a-Synthetic-Consortium-Including-Butyrogenic-Gut-Microbes), a genome-scale metabolic model of an organism or community that the file does not name. It holds 6 reactions and 5 genes.

1. Propanoyl-CoA:carbon-dioxide ligase (ADP-forming) (rxn01355_c0), EC 6.4.1.3
   ATP + H2CO3 + Propionyl-CoA => Phosphate + H+ + ADP + D-methylmalonyl-CoA  (cytosol)
   Genes: contig_30_30973_29525

2. 3-Hydroxypropionyl-CoA hydro-lyase (rxn02181_c0), EC 4.2.1.116
   3-Hydroxypropanoyl-CoA <=> H2O + Acrylyl-CoA  (cytosol)
   Genes: contig_34_82254_81502

3. Acetyl-CoA carbon-dioxide ligase (rxn05321_c0), EC 2.1.3.15
   Acetyl-CoA + carboxybiotin => Malonyl-CoA + BIOT  (cytosol)
   Genes: contig_26_29038_28265 and contig_26_30079_29270 and contig_30_30973_29525

4. butanoyl-CoA:carbon-dioxide ligase (ADP-forming) (rxn14157_c0), EC 6.4.1.3
   4 H+ + ATP + H2CO3 + Butyryl-CoA => Phosphate + ADP + Ethylmalonyl-CoA  (cytosol)
   Genes: contig_30_30973_29525

5. biotin-carboxyl-carrier-protein:carbon-dioxide ligase (ADP-forming) (rxn06672_c0), EC 6.3.4.14
   ATP + H2CO3 + Holo-[carboxylase] => Phosphate + H+ + ADP + Carboxybiotin-carboxyl-carrier protein  (cytosol)
   Genes: contig_26_31584_30250

6. Acetyl-CoA:carbon-dioxide ligase (ADP-forming) (rxn06673_c0), EC 2.1.3.15
   Acetyl-CoA + Carboxybiotin-carboxyl-carrier protein => Malonyl-CoA + Holo-[carboxylase]  (cytosol)
   Genes: contig_26_29038_28265 and contig_26_30079_29270 and contig_30_30973_29525

Genes: contig_30_30973_29525, contig_34_82254_81502, contig_26_29038_28265, contig_26_30079_29270, contig_26_31584_30250